Pentose phosphate pathway in an organism or community that the file does not name
Subsystem of Psychrobacter_sp_S23_bc19_testmultiplegenomes (TheMEMOLab/SalmonMicrobialGenomeAtlas_SMGA), a genome-scale metabolic model of an organism or community that the file does not name. It holds 11 reactions and 11 genes.

- ATP + 2-deoxy-D-ribose → 2-deoxy-D-ribose 5-phosphate(2-) + ADP + H+ in the cytosol. Deoxyribokinase (EC 2.7.1.15), encoded by Psychrobacter_sp._S23_bc19__testmultiplegenomes.RAST.CDS.102.
- Sedoheptulose 1,7-bisphosphate ⇌ Dihydroxyacetone phosphate + D-Erythrose 4-phosphate in the cytosol. Sedoheptulose 1,7-bisphosphate D-glyceraldehyde-3-phosphate-lyase (EC 4.1.2, 4.1.2.13), encoded by Psychrobacter_sp._S23_bc19__testmultiplegenomes.RAST.CDS.1858 or Psychrobacter_sp._S23_bc19__testmultiplegenomes.RAST.CDS.2755.
- Glyceraldehyde 3-phosphate + Sedoheptulose 7-phosphate ⇌ D-Erythrose 4-phosphate + D-Fructose 6-phosphate in the cytosol. Transaldolase (EC 2.2.1.2), encoded by Psychrobacter_sp._S23_bc19__testmultiplegenomes.RAST.CDS.1114 or Psychrobacter_sp._S23_bc19__testmultiplegenomes.RAST.CDS.1113.
- D-Erythrose 4-phosphate + D-xylulose 5-phosphate(2-) ⇌ D-Fructose 6-phosphate + Glyceraldehyde 3-phosphate in the cytosol. Transketolase (EC 2.2.1.1), encoded by Psychrobacter_sp._S23_bc19__testmultiplegenomes.RAST.CDS.527.
- alpha-D-Ribose 5-phosphate + D-xylulose 5-phosphate(2-) ⇌ Glyceraldehyde 3-phosphate + Sedoheptulose 7-phosphate in the cytosol. Transketolase (EC 2.2.1.1), encoded by Psychrobacter_sp._S23_bc19__testmultiplegenomes.RAST.CDS.527.
- Gluconolactone + H2O ⇌ D-gluconate + H+ in the cytosol. D-Glucono-1,5-lactone lactonohydrolase, encoded by Psychrobacter_sp._S23_bc19__testmultiplegenomes.RAST.CDS.1919.
- ATP + D-gluconate → 6-Phospho-D-gluconate + ADP + H+ in the cytosol. gluconokinase (EC 2.7.1.12), encoded by Psychrobacter_sp._S23_bc19__testmultiplegenomes.RAST.CDS.1241.
- ATP + D-ribose → ADP + H+ + alpha-D-Ribose 5-phosphate in the cytosol. Ribokinase (EC 2.7.1.15), encoded by Psychrobacter_sp._S23_bc19__testmultiplegenomes.RAST.CDS.102.
- ATP + alpha-D-Ribose 5-phosphate ⇌ AMP + H+ + 5-Phospho-alpha-D-ribose 1-diphosphate in the cytosol. Phosphoribosylpyrophosphate Synthetase (EC 2.7.6.1), encoded by Psychrobacter_sp._S23_bc19__testmultiplegenomes.RAST.CDS.2610.
- alpha-D-Ribose 5-phosphate ⇌ D-ribulose 5-phosphate(2-) in the cytosol. Ribose-5-Phosphate Isomerase (EC 5.3.1.6), encoded by Psychrobacter_sp._S23_bc19__testmultiplegenomes.RAST.CDS.1478.
- D-ribulose 5-phosphate(2-) ⇌ D-xylulose 5-phosphate(2-) in the cytosol. Ribulose 5-Phosphate 3-Epimerase (EC 5.1.3.1), encoded by Psychrobacter_sp._S23_bc19__testmultiplegenomes.RAST.CDS.350.